Path2Models BMID000000141789: Ether lipid metabolism
Organism: Helicobacter pylori (strain HPAG1)
4 reactions and 1 gene.
The model assigns no subsystems; reactions are grouped by the KEGG pathway of their KEGG reaction, so a group may be only a fragment of its pathway. Arrows are two-way because the pipeline did not curate directions.

reaction | equation | compartment | EC | gene rule | PMID
Plasmanylcholine 2-acylhydrolase | 1-alkyl-sn-glycero-3-phosphocholine + fatty acid anion <=> 2-acyl-1-alkyl-sn-glycero-3-phosphocholine + H2O | intracellular | 3.1.1.4 | HPAG1_0475 | -
Acyl-CoA:1-alkyl-sn-glycero-3-phosphocholine O-acyltransferase | 1-alkyl-sn-glycero-3-phosphocholine + acyl-CoA <=> CoA + 2-acyl-1-alkyl-sn-glycero-3-phosphocholine | intracellular | 2.3.1.23, 2.3.1.63 | HPAG1_0475 | -
Plasmenylethanolamine 2-acylhydrolase | 1-(alk-1-enyl)-sn-glycero-3-phosphoethanolamine + fatty acid anion <=> 1-(alk-1-enyl)-2-acyl-sn-glycero-3-phosphoethanolamine + H2O | intracellular | 3.1.1.4 | HPAG1_0475 | -
Acyl-CoA:1-alkenylglycerophosphoethanolamine O-acyltransferase | CoA + 1-(alk-1-enyl)-2-acyl-sn-glycero-3-phosphoethanolamine <=> acyl-CoA + 1-(alk-1-enyl)-sn-glycero-3-phosphoethanolamine | intracellular | 2.3.1.121 | HPAG1_0475 | -